A KEGG organism pathway
Organism: Neisseria brasiliensis (Prokaryotes > Bacteria > Betaproteobacteria > Neisseria) (part 6 of 6)
Projected from a reference pathway through KEGG orthologs, so not all of it need apply to this organism.

[Further reactions]
Pyridoxal phosphate <=> Pyridoxamine phosphate. Pyridoxamine phosphate + H2O + Oxygen <=> Pyridoxal phosphate + Ammonia + Hydrogen peroxide (R00277, EC 1.4.3.5). Catalysed by pyridoxamine 5'-phosphate oxidase: pdxH.
D-Gluconic acid <=> 6-Phospho-D-gluconate. ATP + D-Gluconic acid <=> ADP + 6-Phospho-D-gluconate (R01737, EC 2.7.1.12). Catalysed by gluconokinase: GJV52_03185.
O-Phospho-L-serine <=> L-Cysteine. O-Phospho-L-serine + Hydrogen sulfide <=> L-Cysteine + Orthophosphate (R07274, EC 2.5.1.47). Catalysed by cysteine synthase: cysK.
dTTP <=> dTMP. dTTP + H2O <=> dTMP + Diphosphate (R11323, EC 3.6.1.-). Catalysed by nucleoside triphosphate pyrophosphatase: GJV52_01570.
Thymidine <=> dTMP. dTMP + H2O <=> Thymidine + Orthophosphate (R01569, EC 3.1.3.5). Catalysed by 5'/3'-nucleotidase: surE.
7,8-Diaminononanoate <=> 8-Amino-7-(carboxyamino)nonanoate. 7,8-Diaminononanoate + CO2 <=> 8-Amino-7-(carboxyamino)nonanoate (R12933, EC 6.3.3.3). Catalysed by dethiobiotin synthetase: bioD.
Biotin <=> Biotinyl-5'-AMP. ATP + Biotin <=> Diphosphate + Biotinyl-5'-AMP (R01074, EC 6.3.4.15). Catalysed by biotin---[acetyl-CoA-carboxylase] ligase / type III pantothenate kinase: GJV52_03985.
Biotinyl-5'-AMP <=> Holo-[carboxylase]. Biotinyl-5'-AMP + Apo-[carboxylase] <=> AMP + Holo-[carboxylase] (R05145, EC 6.3.4.15). Catalysed by biotin---[acetyl-CoA-carboxylase] ligase / type III pantothenate kinase: GJV52_03985.
HCO3- <=> CO2. HCO3- + H+ <=> CO2 + H2O (R10092, EC 4.2.1.1). Catalysed by carbonic anhydrase: GJV52_11635.
Tetrahydrobiopterin <=> 7,8-Dihydrobiopterin. Tetrahydrobiopterin + NADP+ <=> 7,8-Dihydrobiopterin + NADPH + H+ (R11765, EC 1.5.1.3). Catalysed by dihydrofolate reductase: GJV52_06125.
L-2,4-Diaminobutanoate <=> 1,3-Diaminopropane. L-2,4-Diaminobutanoate <=> 1,3-Diaminopropane + CO2 (R07650, EC 4.1.1.86). Catalysed by L-2,4-diaminobutyrate decarboxylase: GJV52_00590.
Reduced FMN <=> Prenylated FMNH2. Dimethylallyl phosphate + Reduced FMN <=> Prenylated FMNH2 + Orthophosphate (R11225, EC 2.5.1.129). Catalysed by flavin prenyltransferase: GJV52_04440.
2-Hydroxy-5-carboxymethylmuconate semialdehyde <=> 5-Carboxymethyl-2-hydroxymuconate. 2-Hydroxy-5-carboxymethylmuconate semialdehyde + NADP+ + H2O <=> 5-Carboxymethyl-2-hydroxymuconate + NADPH + H+ (R04419, EC 1.1.1.312). Catalysed by 2-hydroxy-4-carboxymuconate semialdehyde hemiacetal dehydrogenase: GJV52_09120.
S-Formylglutathione <=> Formate. S-Formylglutathione + H2O <=> Formate + Glutathione (R00527, EC 3.1.2.12). Catalysed by S-formylglutathione hydrolase: fghA (GJV52_11525).
Molybdoenzyme molybdenum cofactor <=> Guanylyl molybdenum cofactor. Molybdoenzyme molybdenum cofactor + GTP <=> Guanylyl molybdenum cofactor + Diphosphate (R11581, EC 2.7.7.77). Catalysed by molybdenum cofactor guanylyltransferase: mobA (GJV52_10080).
Propanoate <=> Propanoyl phosphate. ATP + Propanoate <=> ADP + Propanoyl phosphate (R01353, EC 2.7.2.1). Catalysed by acetate kinase: GJV52_01405.
myo-Inositol 4-phosphate <=> myo-Inositol. myo-Inositol 4-phosphate + H2O <=> myo-Inositol + Orthophosphate (R01186, EC 3.1.3.25). Catalysed by myo-inositol-1(or 4)-monophosphatase: GJV52_07295, GJV52_10790.
4-Aminobutyraldehyde <=> 4-Aminobutanoate. 4-Aminobutyraldehyde + NADP+ + H2O <=> 4-Aminobutanoate + NADPH + H+ (R01986, EC 1.2.1.3). Catalysed by aldehyde dehydrogenase (NAD+): GJV52_00495.
4-Aminobutyraldehyde <=> 4-Aminobutanoate. 4-Aminobutyraldehyde + NAD+ + H2O <=> 4-Aminobutanoate + NADH + H+ (R02549, EC 1.2.1.3). Catalysed by aldehyde dehydrogenase (NAD+): GJV52_00495.
3,4-Dihydroxymandelaldehyde <=> 3,4-Dihydroxyphenylethyleneglycol. 3,4-Dihydroxyphenylethyleneglycol + NAD+ <=> 3,4-Dihydroxymandelaldehyde + NADH + H+ (R04880, EC 1.1.1.1). Catalysed by alcohol dehydrogenase, propanol-preferring: adhP.
Parapyruvate <=> Pyruvate. Parapyruvate <=> 2 Pyruvate (R00008, EC 4.1.3.17). Catalysed by 4-hydroxy-4-methyl-2-oxoglutarate aldolase: ligK (GJV52_09145).
sn-Glycerol 3-phosphate <=> Glycerone phosphate. sn-Glycerol 3-phosphate + NAD+ <=> Glycerone phosphate + NADH + H+ (R00842, EC 1.1.1.94). Catalysed by glycerol-3-phosphate dehydrogenase (NAD(P)+): GJV52_03580.
sn-Glycerol 3-phosphate <=> Glycerone phosphate. sn-Glycerol 3-phosphate + NADP+ <=> Glycerone phosphate + NADPH + H+ (R00844, EC 1.1.1.94). Catalysed by glycerol-3-phosphate dehydrogenase (NAD(P)+): GJV52_03580.
sn-Glycerol 3-phosphate <=> 1-Acyl-sn-glycerol 3-phosphate. Acyl phosphate + sn-Glycerol 3-phosphate <=> 1-Acyl-sn-glycerol 3-phosphate + Orthophosphate (R12241, EC 2.3.1.275). Catalysed by acyl phosphate:glycerol-3-phosphate acyltransferase: plsY (GJV52_12000).
1-Organyl-2-lyso-sn-glycero-3-phosphocholine <=> 1-Radyl-2-acyl-sn-glycero-3-phosphocholine. 1-Radyl-2-acyl-sn-glycero-3-phosphocholine + H2O <=> 1-Organyl-2-lyso-sn-glycero-3-phosphocholine + Carboxylate (R07387, EC 3.1.1.4). Catalysed by phospholipase A1/A2: GJV52_02635.
1,2-Diacyl-sn-glycerol <=> Phosphatidate. ATP + 1,2-Diacyl-sn-glycerol <=> ADP + Phosphatidate (R02240, EC 2.7.1.107). Catalysed by diacylglycerol kinase (ATP): GJV52_13020.
Globotriaosylceramide <=> Globoside. H2O + Globoside <=> N-Acetyl-D-galactosamine + Globotriaosylceramide (R05963, EC 3.2.1.52). Catalysed by hexosaminidase: GJV52_02260.
GM3 <=> GM2. GM2 + H2O <=> GM3 + N-Acetyl-D-galactosamine (R06004, EC 3.2.1.52). Catalysed by hexosaminidase: GJV52_02260.
CDP-diacylglycerol <=> Phosphatidylglycerophosphate. CDP-diacylglycerol + sn-Glycerol 3-phosphate <=> CMP + Phosphatidylglycerophosphate (R01801, EC 2.7.8.5). Catalysed by CDP-diacylglycerol---glycerol-3-phosphate 3-phosphatidyltransferase: pgsA (GJV52_01250).
Phosphatidylglycerophosphate <=> Phosphatidylglycerol. Phosphatidylglycerophosphate + H2O <=> Phosphatidylglycerol + Orthophosphate (R02029, EC 3.1.3.27). Catalysed by phosphatidylglycerophosphatase A: GJV52_08475.
Cardiolipin <=> Phosphatidylglycerol. 2 Phosphatidylglycerol <=> Cardiolipin + Glycerol (R07390, EC 2.7.8.-). Catalysed by cardiolipin synthase A/B: cls (GJV52_03860), cls (GJV52_09945).
Cardiolipin <=> Phosphatidylglycerol. Phosphatidylglycerol + Phosphatidylethanolamine <=> Cardiolipin + Ethanolamine (R11062, EC 2.7.8.-). Catalysed by cardiolipin synthase C: GJV52_12160.
D-Glucose 6-phosphate <=> D-Glucose. ATP + D-Glucose <=> ADP + D-Glucose 6-phosphate (R00299, EC 2.7.1.2). Catalysed by glucokinase: GJV52_08775.
D-Glucose 6-phosphate <=> D-Fructose 6-phosphate (R00771, EC 5.3.1.9). Catalysed by glucose-6-phosphate isomerase: GJV52_04245, GJV52_08785.
Lactosylceramide sulfate <=> Gangliotriaosylceramide-II3 sulfate. Gangliotriaosylceramide-II3 sulfate + H2O <=> Lactosylceramide sulfate + N-Acetyl-D-galactosamine (R12963, EC 3.2.1.52). Catalysed by hexosaminidase: GJV52_02260.
Glutathione <=> Cys-Gly. Glutathione + H2O <=> Cys-Gly + L-Glutamate (R00494, EC 3.4.19.13). Catalysed by gamma-glutamyltranspeptidase / glutathione hydrolase: ggt (GJV52_05655).
Cys-Gly <=> Glycine + L-Cysteine. Cys-Gly + H2O <=> L-Cysteine + Glycine (R00899, EC 3.4.11.1, 3.4.11.2). Catalysed by leucyl aminopeptidase: GJV52_08815; aminopeptidase N: pepN (GJV52_02840).
Glutathione <=> (5-L-Glutamyl)-L-amino acid. Glutathione + L-Amino acid <=> Cys-Gly + (5-L-Glutamyl)-L-amino acid (R01262, EC 2.3.2.2). Catalysed by gamma-glutamyltranspeptidase / glutathione hydrolase: ggt.
Glutathione <=> R-S-Glutathione. RX + Glutathione <=> Halide + R-S-Glutathione (R03522, EC 2.5.1.18). Catalysed by glutathione S-transferase: GJV52_00585, GJV52_01920, GJV52_11600.
R-S-Glutathione <=> R-S-Cysteinylglycine. R-S-Glutathione + H2O <=> R-S-Cysteinylglycine + L-Glutamate (R03916, EC 2.3.2.2). Catalysed by gamma-glutamyltranspeptidase / glutathione hydrolase: ggt.
R-S-Cysteinylglycine <=> S-Substituted L-cysteine. R-S-Cysteinylglycine + H2O <=> S-Substituted L-cysteine + Glycine (R04951, EC 3.4.11.1, 3.4.11.2). Catalysed by leucyl aminopeptidase: GJV52_08815; aminopeptidase N: pepN.
Glutathione disulfide <=> Glutathione. Hydrogen peroxide + 2 Glutathione <=> Glutathione disulfide + 2 H2O (R00274, EC 1.11.1.9). Catalysed by glutathione peroxidase: GJV52_08670.
Glutathione disulfide <=> Glutathione. 2 Glutathione + ROOH <=> Glutathione disulfide + H2O + ROH (R12578, EC 1.11.1.27). Catalysed by glutathione-dependent peroxiredoxin: GJV52_11565.
Nitroalkane <=> Nitrite. Ethylnitronate + Oxygen + Reduced FMN <=> Acetaldehyde + Nitrite + FMN + H2O (R00025, EC 1.13.12.16). Catalysed by nitronate monooxygenase: GJV52_00665, GJV52_01580.
Peptide <=> L-Proline. Peptide + H2O <=> L-Proline + Peptide (R00135, EC 3.4.11.5). Catalysed by proline iminopeptidase: pip (GJV52_01135).
4-Carboxy-4-hydroxy-2-oxoadipate <=> Oxaloacetate. 4-Carboxy-4-hydroxy-2-oxoadipate <=> Oxaloacetate + Pyruvate (R00350, EC 4.1.3.17). Catalysed by 4-hydroxy-4-methyl-2-oxoglutarate aldolase: ligK.
4-Hydroxy-2-oxoglutarate <=> Glyoxylate. 4-Hydroxy-2-oxoglutarate <=> Pyruvate + Glyoxylate (R00470, EC 4.1.3.42). Catalysed by 2-dehydro-3-deoxyphosphogluconate aldolase / (4S)-4-hydroxy-2-oxoglutarate aldolase: eda.
L-Asparagine <=> L-Aspartate. L-Asparagine + H2O <=> L-Aspartate + Ammonia (R00485, EC 3.5.1.1). Catalysed by L-asparaginase: GJV52_01820.
ITP <=> IMP. ITP + H2O <=> IMP + Diphosphate (R00720, EC 3.6.1.66). Catalysed by XTP/dITP diphosphohydrolase: rdgB.
ITP <=> IDP. ATP + IDP <=> ADP + ITP (R00722, EC 2.7.4.6). Catalysed by nucleoside-diphosphate kinase: GJV52_10590.
Ethanol <=> Acetaldehyde. Ethanol + NAD+ <=> Acetaldehyde + NADH + H+ (R00754, EC 1.1.1.1). Catalysed by alcohol dehydrogenase, propanol-preferring: adhP.
ADP-ribose <=> D-Ribose 5-phosphate. ADP-ribose + H2O <=> AMP + D-Ribose 5-phosphate (R01054, EC 3.6.1.13, 3.6.1.-). Catalysed by ADP-ribose diphosphatase: GJV52_12010.
O-Acetyl-L-homoserine <=> L-Homocysteine. O-Acetyl-L-homoserine + Hydrogen sulfide <=> L-Homocysteine + Acetate (R01287, EC 2.5.1.49). Catalysed by O-acetylhomoserine (thiol)-lyase: GJV52_06850.
Acyl-[acyl-carrier protein] <=> trans-2,3-Dehydroacyl-[acyl-carrier protein]. Acyl-[acyl-carrier protein] + NADP+ <=> trans-2,3-Dehydroacyl-[acyl-carrier protein] + NADPH + H+ (R01404, EC 1.3.1.10). Catalysed by enoyl-[acyl-carrier protein] reductase I: fabI.
Deoxycytidine <=> dCMP. dCMP + H2O <=> Deoxycytidine + Orthophosphate (R01664, EC 3.1.3.5). Catalysed by 5'/3'-nucleotidase: surE.
Pyridoxal <=> Pyridoxamine. Pyridoxamine + H2O + Oxygen <=> Pyridoxal + Ammonia + Hydrogen peroxide (R01710, EC 1.4.3.5). Catalysed by pyridoxamine 5'-phosphate oxidase: pdxH.
Pyridoxal <=> Pyridoxine. Pyridoxine + Oxygen <=> Pyridoxal + Hydrogen peroxide (R01711, EC 1.4.3.5). Catalysed by pyridoxamine 5'-phosphate oxidase: pdxH.
(R)-S-Lactoylglutathione <=> (R)-Lactate. (R)-S-Lactoylglutathione + H2O <=> Glutathione + (R)-Lactate (R01736, EC 3.1.2.6). Catalysed by hydroxyacylglutathione hydrolase: GJV52_07185, gloB (GJV52_09630).
O-Acetyl-L-homoserine <=> L-Homoserine. Acetyl-CoA + L-Homoserine <=> CoA + O-Acetyl-L-homoserine (R01776, EC 2.3.1.31). Catalysed by homoserine O-acetyltransferase/O-succinyltransferase: GJV52_11005.
O-Acetyl-L-homoserine <=> L-Homocysteine. O-Acetyl-L-homoserine + Thiosulfate + Thioredoxin + H+ <=> L-Homocysteine + Sulfite + Thioredoxin disulfide + Acetate (R02026). Catalysed by cystathionine gamma-synthase: GJV52_12950; O-acetylhomoserine (thiol)-lyase: GJV52_06850.
Imidazole-4-acetaldehyde <=> Imidazole-4-acetate. Imidazole-4-acetaldehyde + NAD+ + H2O <=> Imidazole-4-acetate + NADH + H+ (R04065, EC 1.2.1.3). Catalysed by aldehyde dehydrogenase (NAD+): GJV52_00495.
(S)-Lactaldehyde <=> (S)-Lactate. (S)-Lactaldehyde + NAD+ + H2O <=> (S)-Lactate + NADH + H+ (R01446, EC 1.2.1.22). Catalysed by lactaldehyde dehydrogenase / glycolaldehyde dehydrogenase: aldA.
Arachidonate <=> Phosphatidylcholine. Phosphatidylcholine + H2O <=> 1-Acyl-sn-glycero-3-phosphocholine + Arachidonate (R01317, EC 3.1.1.4). Catalysed by phospholipase A1/A2: GJV52_02635.
Nicotinamide-beta-riboside <=> Nicotinamide D-ribonucleotide. Nicotinamide D-ribonucleotide + H2O <=> Nicotinamide-beta-riboside + Orthophosphate (R02323, EC 3.1.3.5). Catalysed by 5'/3'-nucleotidase: surE.
Nicotinamide D-ribonucleotide <=> NAD+. ATP + Nicotinamide D-ribonucleotide <=> Diphosphate + NAD+ (R00137, EC 2.7.7.18). Catalysed by nicotinate-nucleotide adenylyltransferase: GJV52_06585.
Nicotinamide D-ribonucleotide <=> Nicotinate D-ribonucleotide. Nicotinamide D-ribonucleotide + H2O <=> Nicotinate D-ribonucleotide + Ammonia (R02322, EC 3.5.1.42). Catalysed by nicotinamide-nucleotide amidase: GJV52_05680.
Deoxyuridine <=> dUMP. dUMP + H2O <=> Deoxyuridine + Orthophosphate (R02102, EC 3.1.3.5). Catalysed by 5'/3'-nucleotidase: surE.
(R)-S-Lactoylglutathione <=> Methylglyoxal. (R)-S-Lactoylglutathione <=> Glutathione + Methylglyoxal (R02530, EC 4.4.1.5). Catalysed by lactoylglutathione lyase: gloA (GJV52_02400).
beta-D-Fructose 6-phosphate <=> alpha-D-Glucose 6-phosphate. alpha-D-Glucose 6-phosphate <=> beta-D-Fructose 6-phosphate (R02740, EC 5.3.1.9). Catalysed by glucose-6-phosphate isomerase: GJV52_04245, GJV52_08785.
3-Oxoacyl-[acyl-carrier protein] <=> (3R)-3-Hydroxyacyl-[acyl-carrier protein]. (3R)-3-Hydroxyacyl-[acyl-carrier protein] + NADP+ <=> 3-Oxoacyl-[acyl-carrier protein] + NADPH + H+ (R02767, EC 1.1.1.100). Catalysed by 3-oxoacyl-[acyl-carrier protein] reductase: fabG.
(3R)-3-Hydroxyacyl-[acyl-carrier protein] <=> trans-2,3-Dehydroacyl-[acyl-carrier protein]. (3R)-3-Hydroxyacyl-[acyl-carrier protein] <=> trans-2,3-Dehydroacyl-[acyl-carrier protein] + H2O (R10208, EC 4.2.1.59). Catalysed by 3-hydroxyacyl-[acyl-carrier-protein] dehydratase: fabZ.
UDP-N-acetylmuramoyl-L-alanine <=> UDP-N-acetylmuramoyl-L-alanyl-D-glutamate. ATP + UDP-N-acetylmuramoyl-L-alanine + D-Glutamate <=> ADP + Orthophosphate + UDP-N-acetylmuramoyl-L-alanyl-D-glutamate (R02783, EC 6.3.2.9). Catalysed by UDP-N-acetylmuramoylalanine--D-glutamate ligase: GJV52_03675.
UDP-N-acetylmuramoyl-L-alanyl-gamma-D-glutamyl-L-lysine <=> UDPMurNAc(oyl-L-Ala-D-gamma-Glu-L-Lys-D-Ala-D-Ala). ATP + UDP-N-acetylmuramoyl-L-alanyl-gamma-D-glutamyl-L-lysine + D-Alanyl-D-alanine <=> ADP + Orthophosphate + UDPMurNAc(oyl-L-Ala-D-gamma-Glu-L-Lys-D-Ala-D-Ala) (R04573, EC 6.3.2.10). Catalysed by UDP-N-acetylmuramoyl-tripeptide--D-alanyl-D-alanine ligase: murF.
UDPMurNAc(oyl-L-Ala-D-gamma-Glu-L-Lys-D-Ala-D-Ala) <=> MurAc(oyl-L-Ala-D-gamma-Glu-L-Lys-D-Ala-D-Ala)-diphospho-undecaprenol. UDPMurNAc(oyl-L-Ala-D-gamma-Glu-L-Lys-D-Ala-D-Ala) + di-trans,poly-cis-Undecaprenyl phosphate <=> UMP + MurAc(oyl-L-Ala-D-gamma-Glu-L-Lys-D-Ala-D-Ala)-diphospho-undecaprenol (R05629, EC 2.7.8.13). Catalysed by phospho-N-acetylmuramoyl-pentapeptide-transferase: GJV52_03685.
MurAc(oyl-L-Ala-D-gamma-Glu-L-Lys-D-Ala-D-Ala)-diphospho-undecaprenol <=> Undecaprenyl-diphospho-N-acetylmuramoyl-(N-acetylglucosamine)-L-alanyl-gamma-D-glutamyl-L-lysyl-D-alanyl-D-alanine. MurAc(oyl-L-Ala-D-gamma-Glu-L-Lys-D-Ala-D-Ala)-diphospho-undecaprenol + UDP-N-acetyl-alpha-D-glucosamine <=> Undecaprenyl-diphospho-N-acetylmuramoyl-(N-acetylglucosamine)-L-alanyl-gamma-D-glutamyl-L-lysyl-D-alanyl-D-alanine + UDP (R05662, EC 2.4.1.227). Catalysed by UDP-N-acetylglucosamine--N-acetylmuramyl-(pentapeptide) pyrophosphoryl-undecaprenol N-acetylglucosamine transferase: murG.
XTP <=> Xanthosine 5'-phosphate. XTP + H2O <=> Xanthosine 5'-phosphate + Diphosphate (R02720, EC 3.6.1.66). Catalysed by XTP/dITP diphosphohydrolase: rdgB.
Pantetheine <=> Pantetheine 4'-phosphate. ATP + Pantetheine <=> ADP + Pantetheine 4'-phosphate (R02971, EC 2.7.1.33). Catalysed by biotin---[acetyl-CoA-carboxylase] ligase / type III pantothenate kinase: GJV52_03985.
UDP-N-acetylmuramoyl-L-alanine <=> UDP-N-acetylmuramate. ATP + UDP-N-acetylmuramate + L-Alanine <=> ADP + Orthophosphate + UDP-N-acetylmuramoyl-L-alanine (R03193, EC 6.3.2.8). Catalysed by UDP-N-acetylmuramate--alanine ligase: GJV52_03660.
O-Acetyl-L-homoserine <=> L-Cystathionine. O-Acetyl-L-homoserine + L-Cysteine <=> L-Cystathionine + Acetate (R03217, EC 2.5.1.48). Catalysed by cystathionine gamma-synthase: GJV52_12950.
4-Trimethylammoniobutanal <=> 4-Trimethylammoniobutanoate. 4-Trimethylammoniobutanal + NAD+ + H2O <=> 4-Trimethylammoniobutanoate + NADH + H+ (R03283, EC 1.2.1.3). Catalysed by aldehyde dehydrogenase (NAD+): GJV52_00495.
3-Hydroxyphenylacetate <=> 3,4-Dihydroxyphenylacetate. 3-Hydroxyphenylacetate + Oxygen + NADH + H+ <=> 3,4-Dihydroxyphenylacetate + NAD+ + H2O (R03299, EC 1.14.14.9). Catalysed by flavin reductase (NADH): hpaC.
3'-AMP <=> Adenosine. 3'-AMP + H2O <=> Adenosine + Orthophosphate (R01562, EC 3.1.3.6). Catalysed by 5'/3'-nucleotidase: surE.
3'-UMP <=> Uridine. 3'-UMP + H2O <=> Uridine + Orthophosphate (R01877, EC 3.1.3.6). Catalysed by 5'/3'-nucleotidase: surE.
Carbamate <=> Carbamoyl phosphate. ATP + Carbamate <=> ADP + Carbamoyl phosphate (R01395, EC 6.3.5.5). Catalysed by carbamoyl-phosphate synthase large subunit: carB, GJV52_08095; carbamoyl-phosphate synthase small subunit: carA.
Linoleate <=> Phosphatidylcholine. Phosphatidylcholine + H2O <=> 1-Acyl-sn-glycero-3-phosphocholine + Linoleate (R07064, EC 3.1.1.4). Catalysed by phospholipase A1/A2: GJV52_02635.
Glutaminyl-tRNA <=> L-Glutamine. ATP + L-Glutamine + tRNA(Gln) <=> AMP + Diphosphate + Glutaminyl-tRNA (R03652, EC 6.1.1.18). Catalysed by glutaminyl-tRNA synthetase: GJV52_01915.
Phylloquinone <=> Phylloquinol. Phylloquinone + NADH + H+ <=> Phylloquinol + NAD+ (R03816, EC 1.6.5.2). Catalysed by NAD(P)H dehydrogenase (quinone): wrbA.
Glutaminyl-tRNA <=> L-Glutamyl-tRNA(Gln). Glutaminyl-tRNA + L-Glutamate + Orthophosphate + ADP <=> L-Glutamyl-tRNA(Gln) + L-Glutamine + ATP + H2O (R03905, EC 6.3.5.7). Catalysed by aspartyl-tRNA(Asn)/glutamyl-tRNA(Gln) amidotransferase subunit A: gatA (GJV52_10500); aspartyl-tRNA(Asn)/glutamyl-tRNA(Gln) amidotransferase subunit B: gatB (GJV52_10490); aspartyl-tRNA(Asn)/glutamyl-tRNA(Gln) amidotransferase subunit C: gatC (GJV52_10505).
3'-CMP <=> Cytidine. 3'-CMP + H2O <=> Cytidine + Orthophosphate (R02370, EC 3.1.3.6). Catalysed by 5'/3'-nucleotidase: surE.
Globoside <=> alpha-D-Galactosyl-(1->4)-beta-D-galactosyl-(1->4)-beta-D-glucosyl-(1<->1)-ceramide. alpha-D-Galactosyl-(1->4)-beta-D-galactosyl-(1->4)-beta-D-glucosyl-(1<->1)-ceramide + N-Acetyl-D-galactosamine <=> Globoside + H2O (R04184, EC 3.2.1.52). Catalysed by hexosaminidase: GJV52_02260.
2-Hydroxy-2-hydropyrone-4,6-dicarboxylate <=> 2-Pyrone-4,6-dicarboxylate. 2-Hydroxy-2-hydropyrone-4,6-dicarboxylate + NAD+ <=> 2-Pyrone-4,6-dicarboxylate + NADH + H+ (R04278, EC 1.1.1.312). Catalysed by 2-hydroxy-4-carboxymuconate semialdehyde hemiacetal dehydrogenase: GJV52_09120.
2-Pyrone-4,6-dicarboxylate <=> (1E)-4-Oxobut-1-ene-1,2,4-tricarboxylate. 2-Pyrone-4,6-dicarboxylate + H2O <=> (1E)-4-Oxobut-1-ene-1,2,4-tricarboxylate (R04277, EC 3.1.1.57). Catalysed by 2-pyrone-4,6-dicarboxylate lactonase: GJV52_09135.
(1E)-4-Oxobut-1-ene-1,2,4-tricarboxylate <=> (1E,3E)-4-Hydroxybuta-1,3-diene-1,2,4-tricarboxylate (R07839, EC 5.3.2.8). Catalysed by 4-oxalomesaconate tautomerase: GJV52_09185.
2-Hydroxy-2-hydropyrone-4,6-dicarboxylate <=> 2-Pyrone-4,6-dicarboxylate. 2-Hydroxy-2-hydropyrone-4,6-dicarboxylate + NADP+ <=> 2-Pyrone-4,6-dicarboxylate + NADPH + H+ (R04279, EC 1.1.1.312). Catalysed by 2-hydroxy-4-carboxymuconate semialdehyde hemiacetal dehydrogenase: GJV52_09120.
4-Carboxy-4-hydroxy-2-oxoadipate <=> (1E)-4-Oxobut-1-ene-1,2,4-tricarboxylate. 4-Carboxy-4-hydroxy-2-oxoadipate <=> (1E)-4-Oxobut-1-ene-1,2,4-tricarboxylate + H2O (R04478, EC 4.2.1.83). Catalysed by 4-oxalmesaconate hydratase: GJV52_09150.
N-Acetyl-D-galactosaminyl-(N-acetylneuraminyl)-D-galactosyl-D-glucosylceramide <=> GM3. N-Acetyl-D-galactosaminyl-(N-acetylneuraminyl)-D-galactosyl-D-glucosylceramide + H2O <=> GM3 + N-Acetyl-D-galactosamine (R04586, EC 3.2.1.52). Catalysed by hexosaminidase: GJV52_02260.
5-Hydroxyindoleacetaldehyde <=> 5-Hydroxyindoleacetate. 5-Hydroxyindoleacetaldehyde + NAD+ + H2O <=> 5-Hydroxyindoleacetate + H+ + NADH (R04903, EC 1.2.1.3). Catalysed by aldehyde dehydrogenase (NAD+): GJV52_00495.
L-Selenocysteine <=> L-Selenocystathionine. O-Phosphorylhomoserine + L-Selenocysteine <=> L-Selenocystathionine + Orthophosphate (R04944, EC 2.5.1.48). Catalysed by cystathionine gamma-synthase: GJV52_12950.
Selenohomocysteine <=> L-Selenomethionine. Selenohomocysteine + 5-Methyltetrahydropteroyltri-L-glutamate <=> L-Selenomethionine + Tetrahydropteroyltri-L-glutamate (R09365, EC 2.1.1.14). Catalysed by 5-methyltetrahydropteroyltriglutamate--homocysteine methyltransferase: metE.
L-Selenomethionine <=> Selenomethionyl-tRNA(Met). ATP + L-Selenomethionine + tRNA(Met) <=> AMP + Diphosphate + Selenomethionyl-tRNA(Met) (R04773, EC 6.1.1.10). Catalysed by methionyl-tRNA synthetase: metG (GJV52_05780).
L-Selenocysteine <=> L-Selenocystathionine. O-Succinyl-L-homoserine + L-Selenocysteine <=> L-Selenocystathionine + Succinate (R04946, EC 2.5.1.48). Catalysed by cystathionine gamma-synthase: GJV52_12950.
GA2 <=> Lactosylceramide. GA2 + H2O <=> Lactosylceramide + N-Acetyl-D-galactosamine (R03492, EC 3.2.1.52). Catalysed by hexosaminidase: GJV52_02260.
Guanosine 3'-phosphate <=> Guanosine. Guanosine 3'-phosphate + H2O <=> Guanosine + Orthophosphate (R02148, EC 3.1.3.6). Catalysed by 5'/3'-nucleotidase: surE.
trans-3-Chloroacrylic acid <=> trans-3-Chloroallyl aldehyde. trans-3-Chloroallyl aldehyde + H2O <=> trans-3-Chloroacrylic acid + 2 H+ (R05237, EC 1.2.1.3). Catalysed by aldehyde dehydrogenase (NAD+): GJV52_00495.
trans-3-Chloroallyl aldehyde <=> trans-3-Chloro-2-propene-1-ol. trans-3-Chloro-2-propene-1-ol + NAD+ <=> trans-3-Chloroallyl aldehyde + NADH + H+ (R05233, EC 1.1.1.1). Catalysed by alcohol dehydrogenase, propanol-preferring: adhP.
cis-3-Chloroacrylic acid <=> cis-3-Chloroallyl aldehyde. cis-3-Chloroallyl aldehyde + H2O <=> cis-3-Chloroacrylic acid + 2 H+ (R05238, EC 1.2.1.3). Catalysed by aldehyde dehydrogenase (NAD+): GJV52_00495.
cis-3-Chloroallyl aldehyde <=> cis-3-Chloro-2-propene-1-ol. cis-3-Chloro-2-propene-1-ol + NAD+ <=> cis-3-Chloroallyl aldehyde + NADH + H+ (R05234, EC 1.1.1.1). Catalysed by alcohol dehydrogenase, propanol-preferring: adhP.
Chloroacetic acid <=> Chloroacetaldehyde. Chloroacetaldehyde + NAD+ + H2O <=> Chloroacetic acid + NADH + H+ (R05286, EC 1.2.1.3). Catalysed by aldehyde dehydrogenase (NAD+): GJV52_00495.
1-(1-Alkenyl)-sn-glycero-3-phosphoethanolamine <=> O-1-Alk-1-enyl-2-acyl-sn-glycero-3-phosphoethanolamine. O-1-Alk-1-enyl-2-acyl-sn-glycero-3-phosphoethanolamine + H2O <=> 1-(1-Alkenyl)-sn-glycero-3-phosphoethanolamine + Carboxylate (R07379, EC 3.1.1.4). Catalysed by phospholipase A1/A2: GJV52_02635.
Ethanol <=> Acetaldehyde. Ethanol + Ubiquinone <=> Acetaldehyde + Ubiquinol (R09479, EC 1.1.5.5). Catalysed by alcohol dehydrogenase (quinone), cytochrome c subunit: GJV52_05845.
FADH2 <=> FAD. FADH2 + NAD+ <=> FAD + NADH + H+ (R09748, EC 1.5.1.36). Catalysed by flavin reductase (NADH): hpaC.
Reduced riboflavin <=> Riboflavin. Reduced riboflavin + NAD+ <=> Riboflavin + NADH + H+ (R09750, EC 1.5.1.36). Catalysed by flavin reductase (NADH): hpaC.
Propan-2-ol <=> Acetone. Propan-2-ol + NAD+ <=> Acetone + NADH + H+ (R10703, EC 1.1.1.-). Catalysed by alcohol dehydrogenase: GJV52_01210.
L-Allothreonine <=> L-2-Amino-3-oxobutanoic acid. L-Allothreonine + NADP+ <=> L-2-Amino-3-oxobutanoic acid + NADPH + H+ (R10851, EC 1.1.1.381). Catalysed by 3-hydroxy acid dehydrogenase / malonic semialdehyde reductase: GJV52_01455.
(S)-2-Aminobutanoate <=> 2-Oxobutanoate. (S)-2-Aminobutanoate + 2-Oxoglutarate <=> 2-Oxobutanoate + L-Glutamate (R10991, EC 2.6.1.42). Catalysed by branched-chain amino acid aminotransferase: ilvE.
(S)-2-Aminobutanoate <=> gamma-L-Glutamyl-L-2-aminobutyrate. ATP + L-Glutamate + (S)-2-Aminobutanoate <=> ADP + Orthophosphate + gamma-L-Glutamyl-L-2-aminobutyrate (R10993, EC 6.3.2.2). Catalysed by glutamate---cysteine ligase: gshA.
gamma-L-Glutamyl-L-2-aminobutyrate <=> Ophthalmate. ATP + gamma-L-Glutamyl-L-2-aminobutyrate + Glycine <=> ADP + Orthophosphate + Ophthalmate (R10994, EC 6.3.2.3). Catalysed by glutathione synthase: gshB.
H. pylori KDO2-lipid IVA <=> Stearoyl-KDO2-lipid IVA. Octadecanoyl-[acyl-carrier protein] + H. pylori KDO2-lipid IVA <=> Stearoyl-KDO2-lipid IVA + Acyl-carrier protein (R12193, EC 2.3.1.-). Catalysed by Kdo2-lipid IVA lauroyltransferase/acyltransferase: GJV52_03050, GJV52_07510.
Acyl-[acyl-carrier protein] <=> Acyl phosphate. Acyl-[acyl-carrier protein] + Orthophosphate <=> Acyl phosphate + Acyl-carrier protein (R12240, EC 2.3.1.274). Catalysed by phosphate acyltransferase: plsX (GJV52_07400).
Acyl-[acyl-carrier protein] + Malonyl-[acyl-carrier protein] <=> 3-Oxoacyl-[acyl-carrier protein] + CO2 + Acyl-carrier protein (R02768, EC 2.3.1.179). Catalysed by 3-oxoacyl-[acyl-carrier-protein] synthase II: fabF.

[Other genes on the map]
ccoN (GJV52_07565): cytochrome-c oxidase, cbb3-type subunit I [K00404; EC 7.1.1.9]
ccoO (GJV52_07570): cytochrome-c oxidase, cbb3-type subunit II [K00405]
ccoP (GJV52_07580): cytochrome-c oxidase, cbb3-type subunit III [K00406]
GJV52_07575: CcoQ/FixQ family Cbb3-type cytochrome c oxidase assembly chaperone [K00407]
petA (GJV52_03775): ubiquinol-cytochrome c reductase iron-sulfur subunit [K00411; EC 7.1.1.8]
GJV52_03770: cytochrome bc complex cytochrome b subunit [K00412]
GJV52_03765: cytochrome c1 [K00413]
cydX (GJV52_12265): cytochrome bd-I oxidase subunit CydX [K00424; EC 7.1.1.7]
atpB (GJV52_04425): F0F1 ATP synthase subunit A [K02108]
GJV52_04415: F0F1 ATP synthase subunit B [K02109]
atpE (GJV52_04420): F0F1 ATP synthase subunit C [K02110]
GJV52_04405: F0F1 ATP synthase subunit alpha [K02111; EC 7.1.2.2, 7.2.2.1]
atpD (GJV52_04395): F0F1 ATP synthase subunit beta [K02112; EC 7.1.2.2, 7.2.2.1]
GJV52_04410: F0F1 ATP synthase subunit delta [K02113]
GJV52_04390: F0F1 ATP synthase subunit epsilon [K02114]
atpG (GJV52_04400): F0F1 ATP synthase subunit gamma [K02115]
waaC (GJV52_05310): lipopolysaccharide heptosyltransferase I [K02841; EC 2.4.99.23]
waaF (GJV52_09670): lipopolysaccharide heptosyltransferase II [K02843; EC 2.4.99.24]
rfaQ (GJV52_07485): putative lipopolysaccharide heptosyltransferase III [K02849; EC 2.4.99.25]
GJV52_03710: penicillin-binding protein 2 [K03587; EC 3.4.16.4]
mtgA (GJV52_08340): monofunctional biosynthetic peptidoglycan transglycosylase [K03814; EC 2.4.99.28]
GJV52_04080: Rieske 2Fe-2S domain-containing protein [K03862; EC 1.14.13.82]
GJV52_04075: 2Fe-2S iron-sulfur cluster binding domain-containing protein [K03863]
GJV52_08185: PBP1A family penicillin-binding protein [K05366; EC 2.4.99.28, 3.4.16.4]
mrdA (GJV52_10525): penicillin-binding protein 2 [K05515; EC 3.4.16.4]
GJV52_10275: D-alanyl-D-alanine carboxypeptidase [K07258; EC 3.4.16.4]
dacB (GJV52_08240): D-alanyl-D-alanine carboxypeptidase/D-alanyl-D-alanine-endopeptidase [K07259; EC 3.4.16.4, 3.4.21.-]
GJV52_03700: hypothetical protein [K07260; EC 3.4.17.14]
GJV52_08005: Sterol-binding domain protein [K24843]

The pathway described above: Metabolic pathways - Neisseria brasiliensis
KEGG pathway nbl01100

[Modules complete in this genome]
Valine/isoleucine biosynthesis, pyruvate => valine / 2-oxobutanoate => isoleucine (M00019)
Cysteine biosynthesis, serine => cysteine (M00021)
Shikimate pathway, phosphoenolpyruvate + erythrose-4P => chorismate (M00022)
Tryptophan biosynthesis, chorismate => tryptophan (M00023)
Phenylalanine biosynthesis, chorismate => phenylpyruvate => phenylalanine (M00024)
Tyrosine biosynthesis, chorismate => HPP => tyrosine (M00025)
Tetrahydrofolate biosynthesis, GTP => THF (M00126)
Histidine biosynthesis, PRPP => histidine (M00026)
Ornithine biosynthesis, glutamate => ornithine (M00028)
De novo purine biosynthesis, PRPP + glutamine => IMP (M00048)
Adenine ribonucleotide biosynthesis, IMP => ADP,ATP (M00049)
Guanine ribonucleotide biosynthesis, IMP => GDP,GTP (M00050)
De novo pyrimidine biosynthesis, glutamine (+ PRPP) => UMP (M00051)
Pyrimidine ribonucleotide biosynthesis, UMP => UDP/UTP,CDP/CTP (M00052)
Cytochrome c oxidase, cbb3-type (M00156)
Deoxyribonucleotide biosynthesis, ADP/GDP/CDP/UDP => dATP/dGTP/dCTP/dUTP (M00053)
beta-Oxidation, acyl-CoA synthesis (M00086)
Polyamine biosynthesis, arginine => agmatine => putrescine => spermidine (M00133)
CMP-KDO biosynthesis, ribulose-5P => CMP-KDO (M00063)
ADP-LDmanHep biosynthesis, sedoheptulose-7P => ADP-LDmanHep (M00064)
C1-unit interconversion, prokaryotes (M00140)
Cytochrome bd ubiquinol oxidase (M00153)
NADH:quinone oxidoreductase, prokaryotes (M00144)
Succinate dehydrogenase, prokaryotes (M00149)
Citrate cycle, first carbon oxidation, oxaloacetate => 2-oxoglutarate (M00010)
Citrate cycle, second carbon oxidation, 2-oxoglutarate => oxaloacetate (M00011)
Glycolysis, core module involving three-carbon compounds (M00002)
Pentose phosphate pathway (Pentose phosphate cycle) (M00004)
PRPP biosynthesis, ribose-5P => PRPP (M00005)
Pentose phosphate pathway, oxidative phase, glucose-6P => ribulose-5P (M00006)
NAD biosynthesis, aspartate => quinolinate => NAD (M00115)
Glutathione biosynthesis, glutamate => glutathione (M00118)
Pentose phosphate pathway, non-oxidative phase, fructose-6P => ribose-5P (M00007)
Entner-Doudoroff pathway, glucose-6P => glyceraldehyde-3P + pyruvate (M00008)
Citrate cycle (TCA cycle, Krebs cycle) (M00009)
Proline biosynthesis, glutamate => proline (M00015)
Lysine biosynthesis, succinyl-DAP pathway, aspartate => lysine (M00016)
Threonine biosynthesis, aspartate => homoserine => threonine (M00018)
Coenzyme A biosynthesis, pantothenate => CoA (M00120)
Biotin biosynthesis, pimeloyl-ACP/CoA => biotin (M00123)
Cytochrome bc1 complex respiratory unit (M00151)
UDP-Glc biosynthesis, Glc => UDP-Glc (M00549)
Betaine biosynthesis, choline => betaine (M00555)
Glycine cleavage system (M00621)
Isoleucine biosynthesis, threonine => 2-oxobutanoate => isoleucine (M00570)
Pimeloyl-ACP biosynthesis, BioC-BioH pathway, malonyl-ACP => pimeloyl-ACP (M00572)
F-type ATPase, prokaryotes and chloroplasts (M00157)
Phosphate acetyltransferase-acetate kinase pathway, acetyl-CoA => acetate (M00579)
Leucine biosynthesis, 2-oxoisovalerate => 2-oxoisocaproate (M00432)
Fatty acid biosynthesis, initiation (M00082)
Fatty acid biosynthesis, elongation (M00083)
CAM (Crassulacean acid metabolism), dark (M00168)
Pyruvate oxidation, pyruvate => acetyl-CoA (M00307)
Phosphatidylethanolamine (PE) biosynthesis, PA => PS => PE (M00093)
Arginine biosynthesis, ornithine => arginine (M00844)
dTDP-L-Rha biosynthesis, Glc-1P => dTDP-L-Rha (M00793)
Glycogen biosynthesis, glucose-1P => glycogen/starch (M00854)
Lipoic acid biosynthesis, plants and bacteria, octanoyl-ACP => dihydrolipoyl-E2/H (M00881)
Molybdenum cofactor biosynthesis, GTP => molybdenum cofactor (M00880)
Pyrimidine deoxyribonucleotide biosynthesis, UDP => dTTP (M00938)
CMP-Neu5Ac biosynthesis, bacteria, UDP-GlcNAc => CMP-Neu5Ac (M00922)
UDP-GlcNAc biosynthesis, prokaryotes, Fru-6P => UDP-GlcNAc (M00909)
Thiamine salvage pathway, HMP/HET => TMP (M00899)
Ubiquinone biosynthesis, O2-independent, prokaryotes, chorismate (+ polyprenyl-PP) => ubiquinol (M00989)
UDP-MurNAc biosynthesis, Fru-6P => UDP-MurNAc (M00995)
PreQ1 biosynthesis, GTP => 7-Aminomethyl-7-deazaguanine (M00988)
UDP-MurNAc biosynthesis, anhMurNAc => UDP-MurNAc (M00996)
Methylcitrate cycle (M00982)

[Related pathways]
Glycolysis / Gluconeogenesis; Citrate cycle (TCA cycle); Pentose phosphate pathway; Pentose and glucuronate interconversions; Fructose and mannose metabolism; Galactose metabolism; Fatty acid biosynthesis; Fatty acid degradation; Ubiquinone and other terpenoid-quinone biosynthesis; Oxidative phosphorylation; Arginine biosynthesis; Purine metabolism; Pyrimidine metabolism; Alanine, aspartate and glutamate metabolism; Glycine, serine and threonine metabolism; Monobactam biosynthesis; Cysteine and methionine metabolism; Valine, leucine and isoleucine degradation; Valine, leucine and isoleucine biosynthesis; Lysine biosynthesis; Lysine degradation; Arginine and proline metabolism; Carbapenem biosynthesis; Histidine metabolism; Tyrosine metabolism; Phenylalanine metabolism; Benzoate degradation; Tryptophan metabolism; Phenylalanine, tyrosine and tryptophan biosynthesis; Novobiocin biosynthesis; beta-Alanine metabolism; Taurine and hypotaurine metabolism; Selenocompound metabolism; Cyanoamino acid metabolism; D-Amino acid metabolism; Glutathione metabolism; Starch and sucrose metabolism; Other glycan degradation; Amino sugar and nucleotide sugar metabolism; Streptomycin biosynthesis; Polyketide sugar unit biosynthesis; Acarbose and validamycin biosynthesis; Lipopolysaccharide biosynthesis; O-Antigen nucleotide sugar biosynthesis; Exopolysaccharide biosynthesis; Peptidoglycan biosynthesis; Teichoic acid biosynthesis; Glycerolipid metabolism; Inositol phosphate metabolism; Glycerophospholipid metabolism; Ether lipid metabolism; alpha-Linolenic acid metabolism; Sphingolipid metabolism; Pyruvate metabolism; Chloroalkane and chloroalkene degradation; Naphthalene degradation; Aminobenzoate degradation; Glyoxylate and dicarboxylate metabolism; Propanoate metabolism; Butanoate metabolism; C5-Branched dibasic acid metabolism; One carbon pool by folate; Methane metabolism; Carbon fixation by Calvin cycle; Other carbon fixation pathways; Thiamine metabolism; Riboflavin metabolism; Vitamin B6 metabolism; Nicotinate and nicotinamide metabolism; Pantothenate and CoA biosynthesis; Biotin metabolism; Lipoic acid metabolism; Folate biosynthesis; Porphyrin metabolism; Terpenoid backbone biosynthesis; Carotenoid biosynthesis; Nitrogen metabolism; Sulfur metabolism; Biosynthesis of various alkaloids; Biosynthesis of various plant secondary metabolites
